Lactobacillus taiwanensis strain 103a (Tjmoutinho/Lactobacillus): D-Glutamine and D-glutamate metabolism
Organism: Lactobacillus taiwanensis
3 reactions and 4 genes.
The model file names no subsystems; reactions are grouped by the subsystem or pathway that their identifiers have in BiGG, VMH, KEGG or MetaCyc, so a group may be only a fragment of its pathway.

reaction | equation | compartment | EC | gene rule | PMID
rxn00193_c: glutamate racemase | L-Glutamate ⇌ D-Glutamate | cytosol | 5.1.1.3 | 508451_._26_._peg_._1335 or (508451_._26_._peg_._536 or 508451_._26_._peg_._732) | -
rxn02008_c: UDP-N-acetylmuramoyl-L-alanine:D-glutamate ligase(ADP-forming) | ATP + D-Glutamate + UDP-N-acetylmuramoyl-L-alanine → ADP + Phosphate + H+ + UDP-N-acetylmuramoyl-L-alanyl-D-glutamate | cytosol | 6.3.2.9 | 508451_._26_._peg_._1753 | -
rxn02286_c: UDP-N-acetylmuramate:L-alanine ligase (ADP-forming) | ATP + L-Alanine + UDP-MurNAc → ADP + Phosphate + H+ + UDP-N-acetylmuramoyl-L-alanine | cytosol | 6.3.2.8 | - | -